Path2Models BMID000000142159: Tetracycline biosynthesis
Organism: Listeria monocytogenes SLCC2479
1 reaction and 4 genes.
The model assigns no subsystems; reactions are grouped by the KEGG pathway of their KEGG reaction, so a group may be only a fragment of its pathway. Arrows are two-way because the pipeline did not curate directions.

reaction | equation | compartment | EC | gene rule | PMID
MNXR358_i: Acetyl-CoA:carbon-dioxide ligase (ADP-forming) | H(+) + malonyl-CoA(5-) + ADP + phosphate <=> acetyl-CoA(4-) + ATP + bicarbonate | intracellular | 6.4.1.2 | LMOSLCC2479_1416 or LMOSLCC2479_1417 or LMOSLCC2479_1634 or LMOSLCC2479_1635 | -